Valine, leucine and isoleucine biosynthesis in an organism or community that the file does not name
Subsystem of bin20.mdl (vicru93/Community-scale-metabolic-modelling-in-AD), a genome-scale metabolic model of an organism or community that the file does not name. It holds 15 reactions and 22 genes.
The model file names no subsystems; reactions are grouped by the subsystem or pathway that their identifiers have in BiGG, VMH, KEGG or MetaCyc, so a group may be only a fragment of its pathway.

1. (R)-2,3-Dihydroxy-3-methylpentanoate:NADP+ oxidoreductase (isomerizing), EC 1.1.1.86
   NADP + 2,3-Dihydroxy-3-methylvalerate ⇌ NADPH + H+ + (R)-3-Hydroxy-3-methyl-2-oxopentanoate  (cytosol)
   Genes: bin20_SPAdes_re-assembly_contigs.fa_assembly.RAST.CDS.2026 or (bin20_SPAdes_re-assembly_contigs.fa_assembly.RAST.CDS.2026 and bin20_SPAdes_re-assembly_contigs.fa_assembly.RAST.CDS.2026_mRNA)

2. (S)-2-Aceto-2-hydroxybutanoate:NADP+ oxidoreductase (isomerizing), EC 1.1.1.86, 5.4.99.3
   2-Aceto-2-hydroxybutanoate ⇌ (R)-3-Hydroxy-3-methyl-2-oxopentanoate  (cytosol)
   Genes: bin20_SPAdes_re-assembly_contigs.fa_assembly.RAST.CDS.2026 or (bin20_SPAdes_re-assembly_contigs.fa_assembly.RAST.CDS.2026 and bin20_SPAdes_re-assembly_contigs.fa_assembly.RAST.CDS.2026_mRNA)

3. 3-Isopropylmalate hydro-lyase, EC 4.2.1.33
   3-Isopropylmalate ⇌ H2O + 2-Isopropylmaleate  (cytosol)
   Genes: bin20_SPAdes_re-assembly_contigs.fa_assembly.RAST.CDS.1382_mRNA and bin20_SPAdes_re-assembly_contigs.fa_assembly.RAST.CDS.1382 and bin20_SPAdes_re-assembly_contigs.fa_assembly.RAST.CDS.1383 and bin20_SPAdes_re-assembly_contigs.fa_assembly.RAST.CDS.1383_mRNA

4. 2-Isopropylmalate hydro-lyase, EC 4.2.1.33
   2-Isopropylmalate ⇌ H2O + 2-Isopropylmaleate  (cytosol)
   Genes: (bin20_SPAdes_re-assembly_contigs.fa_assembly.RAST.CDS.1382_mRNA and bin20_SPAdes_re-assembly_contigs.fa_assembly.RAST.CDS.1382) or (bin20_SPAdes_re-assembly_contigs.fa_assembly.RAST.CDS.1383 and bin20_SPAdes_re-assembly_contigs.fa_assembly.RAST.CDS.1383_mRNA)

5. 3-Isopropylmalate:NAD+ oxidoreductase, EC 1.1.1.85
   NAD + 3-Isopropylmalate ⇌ NADH + H+ + 2-isopropyl-3-oxosuccinate  (cytosol)
   Genes: bin20_SPAdes_re-assembly_contigs.fa_assembly.RAST.CDS.1381_mRNA and bin20_SPAdes_re-assembly_contigs.fa_assembly.RAST.CDS.1381

6. 2-Oxo-4-methyl-3-carboxypentanoate decarboxylation
   H+ + 2-isopropyl-3-oxosuccinate → CO2 + 4MOP  (cytosol)

7. (R)-2,3-Dihydroxy-3-methylpentanoate hydro-lyase, EC 4.2.1.9
   2,3-Dihydroxy-3-methylvalerate → H2O + 3MOP  (cytosol)
   Genes: bin20_SPAdes_re-assembly_contigs.fa_assembly.RAST.CDS.2023_mRNA and bin20_SPAdes_re-assembly_contigs.fa_assembly.RAST.CDS.2023

8. L-Isoleucine:NAD+ oxidoreductase(deaminating), EC 1.4.1.9
   NADH + NH3 + H+ + 3MOP → H2O + NAD + L-Isoleucine  (cytosol)

9. (2R,3S)-3-methylmalate:NAD+ oxidoreductase, EC 1.1.1.85
   NADH + CO2 + 2-Oxobutyrate ⇌ NAD + D-erythro-3-Methylmalate  (cytosol)
   Genes: bin20_SPAdes_re-assembly_contigs.fa_assembly.RAST.CDS.1381_mRNA and bin20_SPAdes_re-assembly_contigs.fa_assembly.RAST.CDS.1381

10. (R)-2,3-Dihydroxy-3-methylbutanoate:NADP+ oxidoreductase (isomerizing), EC 1.1.1.86
   NADP + 2,3-Dihydroxy-isovalerate ⇌ NADPH + H+ + 2-Oxo-3-hydroxyisovalerate  (cytosol)
   Genes: bin20_SPAdes_re-assembly_contigs.fa_assembly.RAST.CDS.2026 or (bin20_SPAdes_re-assembly_contigs.fa_assembly.RAST.CDS.2026 and bin20_SPAdes_re-assembly_contigs.fa_assembly.RAST.CDS.2026_mRNA)

11. rxn05109, EC 2.3.1.182
   H2O + Pyruvate + Acetyl-CoA → CoA + H+ + D-Citramalate  (cytosol)
   Genes: bin20_SPAdes_re-assembly_contigs.fa_assembly.RAST.CDS.2571 and bin20_SPAdes_re-assembly_contigs.fa_assembly.RAST.CDS.2571_mRNA

12. pyruvate:2-oxobutanoate acetaldehydetransferase (decarboxylating), EC 2.2.1.6
   Pyruvate + H+ + 2-Oxobutyrate → CO2 + 2-Aceto-2-hydroxybutanoate  (cytosol)
   Genes: bin20_SPAdes_re-assembly_contigs.fa_assembly.RAST.CDS.1863 and bin20_SPAdes_re-assembly_contigs.fa_assembly.RAST.CDS.1234_mRNA and bin20_SPAdes_re-assembly_contigs.fa_assembly.RAST.CDS.1234 and bin20_SPAdes_re-assembly_contigs.fa_assembly.RAST.CDS.1380_mRNA and bin20_SPAdes_re-assembly_contigs.fa_assembly.RAST.CDS.2025_mRNA and bin20_SPAdes_re-assembly_contigs.fa_assembly.RAST.CDS.1380 and bin20_SPAdes_re-assembly_contigs.fa_assembly.RAST.CDS.1863_mRNA and bin20_SPAdes_re-assembly_contigs.fa_assembly.RAST.CDS.2025

13. pyruvate:pyruvate acetaldehydetransferase (decarboxylating), EC 4.1.3.18, 2.2.1.6
   2 Pyruvate + H+ → CO2 + (2S)-2-hydroxy-2-methyl-3-oxobutanoate  (cytosol)
   Genes: bin20_SPAdes_re-assembly_contigs.fa_assembly.RAST.CDS.1863 and bin20_SPAdes_re-assembly_contigs.fa_assembly.RAST.CDS.1234_mRNA and bin20_SPAdes_re-assembly_contigs.fa_assembly.RAST.CDS.1234 and bin20_SPAdes_re-assembly_contigs.fa_assembly.RAST.CDS.1380_mRNA and bin20_SPAdes_re-assembly_contigs.fa_assembly.RAST.CDS.2025_mRNA and bin20_SPAdes_re-assembly_contigs.fa_assembly.RAST.CDS.1380 and bin20_SPAdes_re-assembly_contigs.fa_assembly.RAST.CDS.1863_mRNA and bin20_SPAdes_re-assembly_contigs.fa_assembly.RAST.CDS.2025

14. (R)-2,3-Dihydroxy-3-methylbutanoate hydro-lyase, EC 4.2.1.9
   (2R)-2,3-dihydroxy-3-methylbutanoate → H2O + 3-Methyl-2-oxobutanoate  (cytosol)
   Genes: bin20_SPAdes_re-assembly_contigs.fa_assembly.RAST.CDS.2023_mRNA and bin20_SPAdes_re-assembly_contigs.fa_assembly.RAST.CDS.2023

15. acetyl-CoA:3-methyl-2-oxobutanoate C-acetyltransferase (thioester-hydrolysing, carboxymethyl-forming), EC 2.3.3.13, 4.1.3.12
   H2O + Acetyl-CoA + 3-Methyl-2-oxobutanoate → CoA + H+ + 2-Isopropylmalate  (cytosol)
   Genes: bin20_SPAdes_re-assembly_contigs.fa_assembly.RAST.CDS.709 and bin20_SPAdes_re-assembly_contigs.fa_assembly.RAST.CDS.709_mRNA

Genes: bin20_SPAdes_re-assembly_contigs.fa_assembly.RAST.CDS.709, bin20_SPAdes_re-assembly_contigs.fa_assembly.RAST.CDS.709_mRNA, bin20_SPAdes_re-assembly_contigs.fa_assembly.RAST.CDS.2026, bin20_SPAdes_re-assembly_contigs.fa_assembly.RAST.CDS.2026_mRNA, bin20_SPAdes_re-assembly_contigs.fa_assembly.RAST.CDS.1382_mRNA, bin20_SPAdes_re-assembly_contigs.fa_assembly.RAST.CDS.1382, bin20_SPAdes_re-assembly_contigs.fa_assembly.RAST.CDS.1383, bin20_SPAdes_re-assembly_contigs.fa_assembly.RAST.CDS.1383_mRNA, bin20_SPAdes_re-assembly_contigs.fa_assembly.RAST.CDS.1381_mRNA, bin20_SPAdes_re-assembly_contigs.fa_assembly.RAST.CDS.1381, bin20_SPAdes_re-assembly_contigs.fa_assembly.RAST.CDS.2023_mRNA, bin20_SPAdes_re-assembly_contigs.fa_assembly.RAST.CDS.2023, bin20_SPAdes_re-assembly_contigs.fa_assembly.RAST.CDS.2571, bin20_SPAdes_re-assembly_contigs.fa_assembly.RAST.CDS.2571_mRNA, bin20_SPAdes_re-assembly_contigs.fa_assembly.RAST.CDS.1863, bin20_SPAdes_re-assembly_contigs.fa_assembly.RAST.CDS.1234_mRNA, bin20_SPAdes_re-assembly_contigs.fa_assembly.RAST.CDS.1234, bin20_SPAdes_re-assembly_contigs.fa_assembly.RAST.CDS.1380_mRNA, bin20_SPAdes_re-assembly_contigs.fa_assembly.RAST.CDS.2025_mRNA, bin20_SPAdes_re-assembly_contigs.fa_assembly.RAST.CDS.1380, bin20_SPAdes_re-assembly_contigs.fa_assembly.RAST.CDS.1863_mRNA, bin20_SPAdes_re-assembly_contigs.fa_assembly.RAST.CDS.2025